Inositol phosphate metabolism in Lactobacillus reuteri I49
Subsystem of AGORA2 Lactobacillus reuteri I49, a genome-scale metabolic model of Lactobacillus reuteri I49, version 2.01. It holds 3 reactions and 1 gene.
Reactions are grouped by the subsystem they have in other AGORA2 strains.

- Water + 1D-myo-inositol 1-phosphate(2-) -> myo-inositol + hydrogenphosphate in the cytoplasm. Myo-Inositol 1-Phosphatase (EC 3.1.3.25), encoded by Lactobacillus_reuteri_I49__.RAST.CDS.359.
- Water + 1D-myo-inositol 3-phosphate(2-) -> myo-inositol + hydrogenphosphate in the cytoplasm. Myo-Inositol 3-Phosphatase (EC 3.1.3.25), encoded by Lactobacillus_reuteri_I49__.RAST.CDS.359.
- Water + 1D-myo-inositol 4-phosphate(2-) -> myo-inositol + hydrogenphosphate in the cytoplasm. Myo-Inositol 4-Phosphatase (EC 3.1.3.25), encoded by Lactobacillus_reuteri_I49__.RAST.CDS.359.